One subsystem of 1101 (emmaatlls/git_repository_emma), a genome-scale metabolic model of an organism or community that the file does not name: 4 reactions and 7 genes.
The model file names no subsystems; reactions are grouped by the subsystem or pathway that their identifiers have in BiGG, VMH, KEGG or MetaCyc, so a group may be only a fragment of its pathway.

1. A6PAG
   ATP + D-Galactose → ADP + D-Galactose 6-phosphate + H+  (cytosol)

2. D Fructose 1 phosphate D glyceraldehyde 3 phosphate lyase, EC 4.1.2.13
   D-Fructose 1-phosphate ⇌ Dihydroxyacetone phosphate + D-Glyceraldehyde  (cytosol)
   Genes: HAOEBK_00097 or HAOEBK_01083 or HAOEBK_01196

3. Mannose 1 phosphate guanylyltransferase, EC 2.7.7.13
   GTP + H+ + D-Mannose 1-phosphate → GDP-D-mannose + Diphosphate  (cytosol)
   Genes: HAOEBK_05577 or HAOEBK_05903

4. D sorbitol dehydrogenase  D fructose producing, EC 1.1.1.14, 1.1.1.15
   NAD+ + D-Sorbitol → D-Fructose + H+ + NADH  (cytosol)
   Genes: HAOEBK_01088 or HAOEBK_05464

Genes: HAOEBK_00097, HAOEBK_01083, HAOEBK_01196, HAOEBK_05577, HAOEBK_05903, HAOEBK_01088, HAOEBK_05464

Subsystem: Fructose and mannose metabolism